PRPP Biosynthesis (SMP0432911)

Organism: Proteus penneri ATCC 35198
Category: Metabolite Pathway / Metabolic
Propagated by homology from SMP0000926

Summary:
The biosynthesis of phosphoribosyl pyrophosphate begins as a product of the pentose phosphate and D-ribose 5-phosphate interaction. When catalyzed with a phosphopentomutase, the product is a ribose 1-phosphate. Ribose 1-phosphate can interact spontaneously with ATP resulting in a release of hydrogen ion, ADP and a ribose 1,5-biphosphate. Ribose 1,5-biphosphate is then phosphorylated through a ribose 1,5-bisphosphokinase resulting in the release of ADP and phosphoribosyl pyrophosphate. Phosphoribosyl pyrophosphate will then participate in the purine nucleotides de novo biosynthesis pathway. Alternatively pentose phosphate and D-ribose 5-phosphate's interaction can be phosphorylated through an ATP driven ribose-phosphate diphosphokinase resulting in a release of a hydrogen ion, an AMP and a phosphoribosyl pyrophosphate which will again participate in the purine nucleotides de novo biosynthesis pathway.